KBase model GCF_000271665.2: Valine, leucine and isoleucine biosynthesis
Organism: Pelosinus fermentans JBW45
9 reactions and 12 genes.
The model file names no subsystems; reactions are grouped by the subsystem or pathway that their identifiers have in BiGG, VMH, KEGG or MetaCyc, so a group may be only a fragment of its pathway.

1. acetyl-CoA:3-methyl-2-oxobutanoate C-acetyltransferase (thioester-hydrolysing, carboxymethyl-forming), EC 2.3.3.13, 4.1.3.12
   H2O + Acetyl-CoA + 3-Methyl-2-oxobutanoate → CoA + H+ + 2-Isopropylmalate  (cytosol)
   Genes: JBW_RS02760 and JBW_RS12520
   KEGG R01213

2. 2-Isopropylmalate hydro-lyase, EC 4.2.1.33
   2-Isopropylmalate ⇌ H2O + 2-Isopropylmaleate  (cytosol)
   Genes: (JBW_RS17805 and JBW_RS17795) or (JBW_RS17790 and JBW_RS17800) or (JBW_RS17790 and JBW_RS17805 and JBW_RS17795 and JBW_RS17800)
   KEGG R03968

3. 3-Isopropylmalate hydro-lyase, EC 4.2.1.33
   3-Isopropylmalate ⇌ H2O + 2-Isopropylmaleate  (cytosol)
   Genes: (JBW_RS17805 and JBW_RS17795) or (JBW_RS17790 and JBW_RS17800) or (JBW_RS17790 and JBW_RS17805 and JBW_RS17795 and JBW_RS17800)
   KEGG R04001

4. (S)-2-Aceto-2-hydroxybutanoate:NADP+ oxidoreductase (isomerizing), EC 1.1.1.86, 5.4.99.3
   2-Aceto-2-hydroxybutanoate ⇌ (R)-3-Hydroxy-3-methyl-2-oxopentanoate  (cytosol)
   Genes: JBW_RS02755
   KEGG R05069

5. (R)-2,3-Dihydroxy-3-methylpentanoate:NADP+ oxidoreductase (isomerizing), EC 1.1.1.86
   NADP + 2,3-Dihydroxy-3-methylvalerate ⇌ NADPH + H+ + (R)-3-Hydroxy-3-methyl-2-oxopentanoate  (cytosol)
   Genes: JBW_RS02755
   KEGG R05068

6. 3-Isopropylmalate:NAD+ oxidoreductase, EC 1.1.1.85
   NAD + 3-Isopropylmalate ⇌ NADH + H+ + 2-isopropyl-3-oxosuccinate  (cytosol)
   Genes: JBW_RS02765
   KEGG R04426

7. L-Isoleucine:NAD+ oxidoreductase(deaminating), EC 1.4.1.9
   H2O + NAD + L-Isoleucine ⇌ NADH + NH3 + H+ + 3MOP  (cytosol)
   Genes: JBW_RS13285
   KEGG R02196

8. (R)-2,3-Dihydroxy-3-methylpentanoate hydro-lyase, EC 4.2.1.9
   2,3-Dihydroxy-3-methylvalerate → H2O + 3MOP  (cytosol)
   Genes: JBW_RS21060 and JBW_RS04015 and JBW_RS01855
   KEGG R05070

9. (R)-2,3-Dihydroxy-3-methylbutanoate:NADP+ oxidoreductase (isomerizing), EC 1.1.1.86
   NADP + 2,3-Dihydroxy-isovalerate ⇌ NADPH + H+ + 2-Oxo-3-hydroxyisovalerate  (cytosol)
   Genes: JBW_RS02755
   KEGG R04440